# De Novo Triacylglycerol Biosynthesis TG(18:1(9Z)/20:1(11Z)/22:5(4Z,7Z,10Z,13Z,16Z)) (SMP0090526, PW091546)

Organism: Rattus norvegicus
Category: Metabolic

## Summary
A triglyceride (TG, triacylglycerol, TAG, or triacylglyceride) is an ester derived from glycerol and three fatty acids. Triglycerides are the main constituents of body fat in humans and other animals, as well as vegetable fat. They are also present in the blood to enable the bidirectional transference of adipose fat and blood glucose from the liver, and are a major component of human skin oils (Wikipedia). De novo biosynthesis of triglycerides is also known as the phosphatidic acid pathway, and it is mainly associated with the liver and adipose tissue. All membrane-localized enzymes are coloured dark green in the image. First, dihydroxyacetone phosphate (or glycerone phosphate) from glycolysis is used by the cytosolic enzyme glycerol-3-phosphate dehydrogenase [NAD(+)] to synthesize sn-glycerol 3-phosphate. Second, the mitochondrial outer membrane enzyme glycerol-3-phosphate acyltransferase esterifies an acyl-group to the sn-1 position of sn-glycerol 3-phosphate to form 1-acyl-sn-glycerol 3-phosphate (lysophosphatidic acid or LPA). The next three steps are localized to the endoplasmic reticulum membrane. The enzyme 1-acyl-sn-glycerol-3-phosphate acyltransferase converts LPA into phosphatidic acid (1,2-diacyl-sn-glycerol 3-phosphate) by esterifying an acyl-group to the sn-2 position of the glycerol backbone. Next, magnesium-dependent phosphatidate phosphatase catalyzes the conversion of phosphatidic acid into diacylglycerol. Last, the enzyme diacylglycerol O-acyltransferase synthesizes triacylglycerol from diacylglycerol and a fatty acyl-CoA.

## Reactions and transport
1. NADH + Dihydroxyacetone phosphate + Hydrogen Ion => NAD + Glycerol 3-phosphate; catalysed by Glycerol-3-phosphate dehydrogenase [NAD(+)], cytoplasmic (Gpd1l)
2. Oleoyl-CoA + Glycerol 3-phosphate => Coenzyme A + LPA(18:1(9Z)/0:0); catalysed by Glycerol-3-phosphate acyltransferase 2, mitochondrial (Gpat2)
3. Transport: LPA(18:1(9Z)/0:0) [Mitochondrial Outer Membrane] => LPA(18:1(9Z)/0:0) [Endoplasmic Reticulum Membrane]
4. LPA(18:1(9Z)/0:0) + Gondoyl-CoA => Coenzyme A + PA(18:1(9Z)/20:1(11Z)); catalysed by 1-acylglycerol-3-phosphate O-acyltransferase 1
5. Water + PA(18:1(9Z)/20:1(11Z)) => DG(18:1(9Z)/20:1(11Z)/0:0) + Phosphate; catalysed by Lipin 2
6. Osbondoyl-CoA + DG(18:1(9Z)/20:1(11Z)/0:0) => TG(18:1(9Z)/20:1(11Z)/22:5(4Z,7Z,10Z,13Z,16Z)) + Coenzyme A; catalysed by Diacylglycerol O-acyltransferase (Dgat1)

## Linked pathways
Glycolysis via Dihydroxyacetone phosphate

## Proteins
Glycerol-3-phosphate dehydrogenase [NAD(+)] (Gpd1l, D3ZAP9); Glycerol-3-phosphate acyltransferase 2, mitochondrial (Gpat2, D3ZI76); 1-acylglycerol-3-phosphate O-acyltransferase 1; Lipin 2; Diacylglycerol O-acyltransferase 1 (Dgat1, Q9ERM3)

## Metabolites
Coenzyme A; DG(18:1(9Z)/20:1(11Z)/0:0); Dihydroxyacetone phosphate; Glycerol 3-phosphate; Gondoyl-CoA; Hydrogen Ion; LPA(18:1(9Z)/0:0); NAD; NADH; Oleoyl-CoA; Osbondoyl-CoA; PA(18:1(9Z)/20:1(11Z)); Phosphate; TG(18:1(9Z)/20:1(11Z)/22:5(4Z,7Z,10Z,13Z,16Z)); Water